One subsystem of bin11.mdl (vicru93/Community-scale-metabolic-modelling-in-AD), a genome-scale metabolic model of an organism or community that the file does not name: 4 reactions and 15 genes.
The model file names no subsystems; reactions are grouped by the subsystem or pathway that their identifiers have in BiGG, VMH, KEGG or MetaCyc, so a group may be only a fragment of its pathway.

reaction | equation | compartment | EC | gene rule | PMID
(3R)-3-Hydroxybutanoyl-CoA hydro-lyase | (R)-3-Hydroxybutanoyl-CoA <-> H2O + Crotonyl-CoA | cytosol | 4.2.1.55 | bin11_IDBA_re-assembly_contigs.fa_assembly.RAST.CDS.2261_mRNA and bin11_IDBA_re-assembly_contigs.fa_assembly.RAST.CDS.2261 | -
(R,R)-tartrate hydro-lyase (oxaloacetate-forming) | Tartrate -> H2O + Oxaloacetate | cytosol | 4.2.1.32 | bin11_IDBA_re-assembly_contigs.fa_assembly.RAST.CDS.1115 and bin11_IDBA_re-assembly_contigs.fa_assembly.RAST.CDS.2418 and bin11_IDBA_re-assembly_contigs.fa_assembly.RAST.CDS.3052 and bin11_IDBA_re-assembly_contigs.fa_assembly.RAST.CDS.1114 and bin11_IDBA_re-assembly_contigs.fa_assembly.RAST.CDS.2417 and bin11_IDBA_re-assembly_contigs.fa_assembly.RAST.CDS.3053 | -
4-hydroxy-2-oxoglutarate glyoxylate-lyase (pyruvate-forming) | 4-Hydroxy-2-oxoglutarate <-> Pyruvate + Glyoxalate | cytosol | 4.1.3.16, 4.1.3.42 | bin11_IDBA_re-assembly_contigs.fa_assembly.RAST.CDS.1215 | -
2-Phosphoglycolate phosphohydrolase | H2O + 2-Phosphoglycolate -> Phosphate + Glycolate | cytosol | 3.1.3.18 | bin11_IDBA_re-assembly_contigs.fa_assembly.RAST.CDS.186 and bin11_IDBA_re-assembly_contigs.fa_assembly.RAST.CDS.1349_mRNA and bin11_IDBA_re-assembly_contigs.fa_assembly.RAST.CDS.2580_mRNA and bin11_IDBA_re-assembly_contigs.fa_assembly.RAST.CDS.2580 and bin11_IDBA_re-assembly_contigs.fa_assembly.RAST.CDS.186_mRNA and bin11_IDBA_re-assembly_contigs.fa_assembly.RAST.CDS.1349 | -

Genes: bin11_IDBA_re-assembly_contigs.fa_assembly.RAST.CDS.2261_mRNA, bin11_IDBA_re-assembly_contigs.fa_assembly.RAST.CDS.2261, bin11_IDBA_re-assembly_contigs.fa_assembly.RAST.CDS.1115, bin11_IDBA_re-assembly_contigs.fa_assembly.RAST.CDS.2418, bin11_IDBA_re-assembly_contigs.fa_assembly.RAST.CDS.3052, bin11_IDBA_re-assembly_contigs.fa_assembly.RAST.CDS.1114, bin11_IDBA_re-assembly_contigs.fa_assembly.RAST.CDS.2417, bin11_IDBA_re-assembly_contigs.fa_assembly.RAST.CDS.3053, bin11_IDBA_re-assembly_contigs.fa_assembly.RAST.CDS.1215, bin11_IDBA_re-assembly_contigs.fa_assembly.RAST.CDS.186, bin11_IDBA_re-assembly_contigs.fa_assembly.RAST.CDS.1349_mRNA, bin11_IDBA_re-assembly_contigs.fa_assembly.RAST.CDS.2580_mRNA, bin11_IDBA_re-assembly_contigs.fa_assembly.RAST.CDS.2580, bin11_IDBA_re-assembly_contigs.fa_assembly.RAST.CDS.186_mRNA, bin11_IDBA_re-assembly_contigs.fa_assembly.RAST.CDS.1349

Subsystem: Glyoxylate and dicarboxylate metabolism